SRR9205575.asm1 (Gibbons-Lab/2021_microbiome_course_data): Galactose metabolism
Organism: an organism or community that the file does not name
6 reactions and 3 genes.
The model file names no subsystems; reactions are grouped by the subsystem or pathway that their identifiers have in BiGG, VMH, KEGG or MetaCyc, so a group may be only a fragment of its pathway.

1. Galactose-6-phosphate isomerase
   D-Galactose 6-phosphate <-> D-Tagatose 6-phosphate  (cytosol)
   MetaNetX MNXR99928

2. CT6PT
   CTP + D-Tagatose 6-phosphate -> CDP + H+ + D-Tagatose 1,6-biphosphate  (cytosol)
   Genes: k141_71_72

3. UT6PT
   D-Tagatose 6-phosphate + UTP -> H+ + D-Tagatose 1,6-biphosphate + UDP  (cytosol)
   Genes: k141_71_72

4. Aldose 1-epimerase (galactose), EC 5.1.3.3
   Beta D-Galactose -> D-Galactose  (cytosol)
   Genes: k141_92_424
   Rhea 28675, 28676; MetaNetX MNXR99987

5. Galactose 1 phosphate uridylyltransferase, EC 2.7.7.10, 2.7.7.64
   Alpha-D-Galactose 1-phosphate + H+ + UTP <-> Diphosphate + UDPgalactose  (cytosol)
   Rhea 14209, 14210; KEGG R00502; MetaNetX MNXR100014

6. Raffinose galactohydrolase, EC 3.2.1.22
   H2O + Raffinose -> D-Galactose + Sucrose  (cytosol)
   Genes: k141_92_369
   KEGG R01103, R06070; MetaNetX MNXR103419

Genes: k141_71_72, k141_92_424, k141_92_369